A KEGG organism pathway
Organism: Sphingomonas piscis (Prokaryotes > Bacteria > Alphaproteobacteria > Sphingomonas)
The steps and any description are KEGG's general ones. This genome's genes are matched to them by orthology.

[Reactions]
  2-Hydroxy-5-carboxymethylmuconate semialdehyde => 5-Carboxymethyl-2-hydroxymuconate. 2-Hydroxy-5-carboxymethylmuconate semialdehyde + NAD+ + H2O <=> 5-Carboxymethyl-2-hydroxymuconate + NADH + H+ (R04418, EC 1.1.1.312). Catalysed by 2-hydroxy-4-carboxymuconate semialdehyde hemiacetal dehydrogenase: G7077_01505.
  4-Hydroxybenzoate => 3,4-Dihydroxybenzoate. 4-Hydroxybenzoate + Oxygen + NADPH + H+ <=> 3,4-Dihydroxybenzoate + NADP+ + H2O (R01298, EC 1.14.13.2). Catalysed by p-hydroxybenzoate 3-monooxygenase: pobA (G7077_01500).
  2-Hydroxy-5-carboxymethylmuconate semialdehyde => 5-Carboxymethyl-2-hydroxymuconate. 2-Hydroxy-5-carboxymethylmuconate semialdehyde + NADP+ + H2O <=> 5-Carboxymethyl-2-hydroxymuconate + NADPH + H+ (R04419, EC 1.1.1.312). Catalysed by 2-hydroxy-4-carboxymuconate semialdehyde hemiacetal dehydrogenase: G7077_01505.
  epsilon-Caprolactone => 6-Hydroxyhexanoic acid. epsilon-Caprolactone + H2O <=> 6-Hydroxyhexanoic acid (R03751, EC 3.1.1.17). Catalysed by gluconolactonase: G7077_03945.
  1-Hydroxymethylnaphthalene => 1-Naphthaldehyde. 1-Hydroxymethylnaphthalene + NAD+ <=> 1-Naphthaldehyde + NADH + H+ (R06917, EC 1.1.1.1). Catalysed by S-(hydroxymethyl)glutathione dehydrogenase / alcohol dehydrogenase: G7077_05890.
  (2-Naphthyl)methanol => 2-Naphthaldehyde. (2-Naphthyl)methanol + NAD+ <=> 2-Naphthaldehyde + NADH + H+ (R06927, EC 1.1.1.1). Catalysed by S-(hydroxymethyl)glutathione dehydrogenase / alcohol dehydrogenase: G7077_05890.

Name of this pathway: Degradation of aromatic compounds - Sphingomonas piscis
KEGG pathway spii01220
Class: Pathway map
